1263760.3 (emmamglass/Bacterial_Pathogens_GENRE_Database): Exchange and demand reactions
Organism: Mycoplasmoides pneumoniae 85138
48 reactions.

Boundary reactions, extracellular, both ways: Mn2+; Ca2+; N2; Sulfite; FADH2; L-Histidine; Episterol; 3-Methyl-2-oxobutanoate; L-met-L-ala; Co3+; Mg; Fe2+; PRPP; Squalene 2,3-oxide; 3MOP; K+; Na+; Dethiobiotin; Oxidized glutathione; Glycerophosphoglycerol; hexacosanoate; TPP; methymenaquinol 7; H+; L-Alanine; L-Arginine; L-Asparagine; L-Aspartate; L-Cysteine; L-Glutamine; L-Glutamate; Glycine; L-Isoleucine; L-Leucine; L-Lysine; L-Methionine; L-Phenylalanine; L-Proline; L-Serine; L-Threonine; L-Tryptophan; L-Tyrosine; L-Valine; D-Glucose; Co2+; Cl-; Histidine.

Boundary reactions, cytosol, leaves the system: Biomass.